Path2Models BMID000000140906: Purine metabolism
Organism: Corynebacterium diphtheriae (strain CDCE 8392)
80 reactions and 94 genes.
The model assigns no subsystems; reactions are grouped by the KEGG pathway of their KEGG reaction, so a group may be only a fragment of its pathway. Arrows are two-way because the pipeline did not curate directions.

1. ATP:pyruvate 2-O-phosphotransferase, EC 2.7.1.40
   pyruvate + ATP <-> H(+) + ADP + phosphoenolpyruvate  (intracellular)
   Genes: CDCE8392_1461 or CDCE8392_1678 or MetaCyc_GHJP_1497_MONOMER
   KEGG R00200

2. GTP:pyruvate 2-O-phosphotransferase, EC 2.7.1.40
   H(+) + pyruvate + GTP <-> H(+) + GDP(2-) + phosphoenolpyruvate  (intracellular)
   Genes: CDCE8392_1461 or CDCE8392_1678
   KEGG R00430

3. 2'-Deoxyguanosine 5'-diphosphate:oxidized-thioredoxin 2'-oxidoreductase, EC 1.17.4.1
   thioredoxin + GDP(2-) <-> thioredoxin disulfide + H2O + dGDP  (intracellular)
   Genes: CDCE8392_1737 or CDCE8392_1740 or CDCE8392_1812 or MetaCyc_GHJP_1781_MONOMER or MetaCyc_GHJP_1784_MONOMER or MetaCyc_GHJP_1865_MONOMER
   KEGG R02019

4. ATP:dGMP phosphotransferase, EC 2.7.4.12, 2.7.4.8
   dGDP + ADP <-> ATP + dGMP(2-)  (intracellular)
   Genes: CDCE8392_1231
   KEGG R02090

5. 2'-Deoxyguanosine 5'-triphosphate diphosphohydrolase, EC 3.5.4.25, 3.6.1.-, 3.6.1.19, 3.6.1.23, 3.6.1.55, 3.6.1.56
   H2O + dGTP(3-) <-> H(+) + diphosphate(3-) + dGMP(2-)  (intracellular)
   Genes: CDCE8392_0822 or CDCE8392_1722
   KEGG R01855

6. 5-phosphoribosylamine:diphosphate phospho-alpha-D-ribosyltransferase (glutamate-amidating), EC 2.4.2.14
   H2O + L-glutamine zwitterion + 5-phosphoribosyl diphosphate <-> diphosphate(3-) + 5-phosphonato-D-ribosylaminium(1-) + L-glutamate  (intracellular)
   Genes: CDCE8392_1807 or MetaCyc_GHJP_1860_MONOMER
   KEGG R01072

7. Xanthosine-5'-phosphate:L-glutamine amido-ligase (AMP-forming), EC 6.3.4.1, 6.3.5.2
   H2O + 5'-xanthylate(2-) + ATP + L-glutamine zwitterion <-> 2 H(+) + diphosphate(3-) + GMP(3-) + AMP + L-glutamate  (intracellular)
   Genes: CDCE8392_0539 or CDCE8392_1189 or MetaCyc_GHJP_556_MONOMER or MetaCyc_GHJP_1220_MONOMER
   KEGG R01231

8. 5'-Phosphoribosylformylglycinamide:L-glutamine amido-ligase (ADP-forming), EC 6.3.5.3
   H2O + ATP + L-glutamine zwitterion + N(2)-formyl-N(1)-(5-phospho-D-ribosyl)glycinamide(2-) <-> H(+) + 2-(Formamido)-N1-(5-prime-phosphoribosyl)acetamidine + ADP + L-glutamate + phosphate  (intracellular)
   Genes: CDCE8392_2029 or MetaCyc_GHJP_2086_MONOMER
   KEGG R04463

9. 2-(Formamido)-N1-(5-phosphoribosyl)acetamidine cyclo-ligase (ADP-forming), EC 6.3.3.1
   H(+) + ATP + 2-(Formamido)-N1-(5-prime-phosphoribosyl)acetamidine <-> H(+) + 5-amino-1-(5-phosphonato-D-ribosyl)imidazol-3-ium + ADP + phosphate  (intracellular)
   Genes: CDCE8392_1806 or MetaCyc_GHJP_1859_MONOMER
   KEGG R04208

10. 5-amino-1-(5-phospho-D-ribosyl)imidazole:carbon-dioxide ligase (ADP-forming), EC 6.3.4.18
   2 H(+) + 5-carboxylatoamino-1-(5-O-phosphonato-D-ribosyl)imidazole(3-) + ADP + phosphate <-> ATP + 5-amino-1-(5-phosphonato-D-ribosyl)imidazol-3-ium + bicarbonate  (intracellular)
   Genes: CDCE8392_0611 or MetaCyc_GHJP_627_MONOMER
   KEGG R07404

11. 1-(5-phospho-D-ribosyl)-5-amino-4-imidazolecarboxylate carboxy-lyase, EC 4.1.1.21
   2 H(+) + 5-amino-1-(5-phosphonato-D-ribosyl)imidazole-4-carboxylate <-> CO(2) + 5-amino-1-(5-phosphonato-D-ribosyl)imidazol-3-ium  (intracellular)
   Genes: MetaCyc_GHJP_627_MONOMER or MetaCyc_GHJP_628_MONOMER
   KEGG R04209

12. ATP:carbamate phosphotransferase, EC 2.7.2.2
   2 H(+) + carbamoyl phosphate(2-) + ADP <-> CO(2) + NH4(+) + ATP  (intracellular)
   KEGG R00150

13. Deoxyadenosine aminohydrolase, EC 3.5.4.17, 3.5.4.4
   H(+) + H2O + 2'-deoxyadenosine <-> NH4(+) + 2'-deoxyinosine  (intracellular)
   Genes: CDCE8392_0586 or MetaCyc_GHJP_212_MONOMER
   KEGG R02556

14. Deoxyinosine:orthophosphate ribosyltransferase, EC 2.4.2.1, 2.4.2.4
   hypoxanthine + 2-deoxy-alpha-D-ribose 1-phosphate(2-) <-> phosphate + 2'-deoxyinosine  (intracellular)
   Genes: CDCE8392_0226 or MetaCyc_GHJP_238_MONOMER
   KEGG R02748

15. Adenosine aminohydrolase, EC 3.5.4.4
   H(+) + H2O + adenosine <-> NH4(+) + inosine  (intracellular)
   Genes: CDCE8392_0586 or MetaCyc_GHJP_212_MONOMER
   KEGG R01560

16. inosine:phosphate alpha-D-ribosyltransferase, EC 2.4.2.1, 2.4.2.15, 2.4.2.44
   hypoxanthine + alpha-D-ribose 1-phosphate(2-) <-> inosine + phosphate  (intracellular)
   Genes: CDCE8392_0226 or MetaCyc_GHJP_238_MONOMER
   KEGG R01863

17. Inosine ribohydrolase, EC 3.2.2.1, 3.2.2.2, 3.2.2.8
   H2O + inosine <-> hypoxanthine + beta-D-ribose  (intracellular)
   Genes: CDCE8392_1651
   KEGG R01770

18. Adenosine ribohydrolase, EC 3.2.2.1, 3.2.2.7, 3.2.2.8
   H2O + adenosine <-> adenine + beta-D-ribose  (intracellular)
   Genes: CDCE8392_1651 or CDCE8392_0226
   KEGG R01245

19. Guanosine ribohydrolase, EC 3.2.2.1, 3.2.2.2, 3.2.2.8
   H2O + guanosine <-> guanine + beta-D-ribose  (intracellular)
   Genes: CDCE8392_1651
   KEGG R01677

20. Xanthosine ribohydrolase, EC 3.2.2.1
   H2O + xanthosine <-> 9H-xanthine + beta-D-ribose  (intracellular)
   Genes: CDCE8392_1651
   KEGG R02143

21. Xanthosine:orthophosphate ribosyltransferase, EC 2.4.2.-, 2.4.2.1
   9H-xanthine + alpha-D-ribose 1-phosphate(2-) <-> xanthosine + phosphate  (intracellular)
   Genes: CDCE8392_0226 or MetaCyc_GHJP_238_MONOMER or MetaCyc_GHJP_2096_MONOMER
   KEGG R02297

22. Xanthosine 5'-phosphate phosphohydrolase, EC 3.1.3.5
   H2O + 5'-xanthylate(2-) <-> xanthosine + phosphate  (intracellular)
   KEGG R02719

23. XMP:pyrophosphate phosphoribosyltransferase, EC 2.4.2.22, 2.4.2.8
   9H-xanthine + 5-phosphoribosyl diphosphate <-> diphosphate(3-) + 5'-xanthylate(2-)  (intracellular)
   Genes: CDCE8392_1886 or MetaCyc_GHJP_1989_MONOMER
   KEGG R02142

24. ATP:polynucleotide adenylyltransferase, EC 2.7.7.19, 2.7.7.48, 2.7.7.6
   ATP + A 3'-phosphopolynucleotide <-> diphosphate(3-) + A 3'-phosphopolynucleotide  (intracellular)
   Genes: CDCE8392_0397 or CDCE8392_0398 or CDCE8392_0494 or CDCE8392_1230
   KEGG R00435

25. polyribonucleotide:phosphate adenylyltransferase, EC 2.7.7.8
   A 3'-phosphopolynucleotide + phosphate <-> A 3'-phosphopolynucleotide + ADP  (intracellular)
   Genes: CDCE8392_1386
   KEGG R00437

26. polyribonucleotide:phosphate guanylyltransferase, EC 2.7.7.8
   A 3'-phosphopolynucleotide + phosphate <-> GDP(2-) + A 3'-phosphopolynucleotide  (intracellular)
   Genes: CDCE8392_1386
   KEGG R00439

27. GTP:RNA guanylyltransferase (DNA-directed), EC 2.7.7.48, 2.7.7.6
   A 3'-phosphopolynucleotide + GTP <-> diphosphate(3-) + A 3'-phosphopolynucleotide  (intracellular)
   Genes: CDCE8392_0397 or CDCE8392_0398 or CDCE8392_0494 or CDCE8392_1230
   KEGG R00441

28. Deoxyadenosine 5'-triphosphate:DNA deoxynucleotidyltransferase (DNA-directed), EC 2.7.7.7
   diphosphate(3-) + DNA <-> dATP + DNA  (intracellular)
   Genes: CDCE8392_0002 or CDCE8392_0215 or CDCE8392_0220 or CDCE8392_0289 or CDCE8392_0982 or CDCE8392_1012 or CDCE8392_1048 or CDCE8392_1480 or CDCE8392_1488 or CDCE8392_1665
   KEGG R00375

29. 2'-Deoxyadenosine 5'-triphosphate:oxydized-thioredoxin 2'-oxidoreductase, EC 1.17.4.2
   thioredoxin + ATP <-> thioredoxin disulfide + H2O + dATP  (intracellular)
   Genes: CDCE8392_0415
   KEGG R02014

30. ATP:dADP phosphotransferase, EC 2.7.4.6
   ATP + dADP <-> dATP + ADP  (intracellular)
   Genes: CDCE8392_1678 or CDCE8392_1461 or MetaCyc_GHJP_1716_MONOMER
   KEGG R01137

31. dATP:pyruvate 2-O-phosphotransferase, EC 2.7.1.40
   pyruvate + dATP <-> H(+) + dADP + phosphoenolpyruvate  (intracellular)
   Genes: CDCE8392_1461 or CDCE8392_1678
   KEGG R01138

32. 2'-Deoxyadenosine 5'-diphosphate:oxidized-thioredoxin 2'-oxidoreductase, EC 1.17.4.1
   thioredoxin + ADP <-> thioredoxin disulfide + H2O + dADP  (intracellular)
   Genes: CDCE8392_1737 or CDCE8392_1740 or CDCE8392_1812
   KEGG R02017

33. ATP:dAMP phosphotransferase, EC 2.7.4.11, 2.7.4.3
   dADP + ADP <-> ATP + dAMP  (intracellular)
   Genes: CDCE8392_0486
   KEGG R01547

34. 2'-Deoxyguanosine 5'-triphosphate:oxydized-thioredoxin 2'-oxidoreductase, EC 1.17.4.2
   thioredoxin + GTP <-> thioredoxin disulfide + H2O + dGTP(3-)  (intracellular)
   Genes: CDCE8392_0415
   KEGG R02020

35. ATP:dGDP phosphotransferase, EC 2.7.4.6
   H(+) + ATP + dGDP <-> dGTP(3-) + ADP  (intracellular)
   Genes: CDCE8392_1678 or CDCE8392_1461 or MetaCyc_GHJP_1716_MONOMER
   KEGG R01857

36. Deoxyguanosine 5'-triphosphate:DNA deoxynucleotidyltransferase (DNA-directed), EC 2.7.7.7
   diphosphate(3-) + DNA <-> dGTP(3-) + DNA  (intracellular)
   Genes: CDCE8392_0002 or CDCE8392_0215 or CDCE8392_0220 or CDCE8392_0289 or CDCE8392_0982 or CDCE8392_1012 or CDCE8392_1048 or CDCE8392_1480 or CDCE8392_1488 or CDCE8392_1665
   KEGG R00376

37. dGTP triphosphohydrolase, EC 3.1.5.1
   H2O + dGTP(3-) <-> H(+) + triphosphate(4-) + 2'-deoxyguanosine  (intracellular)
   Genes: CDCE8392_1599 or MetaCyc_GHJP_1638_MONOMER
   KEGG R01856

38. Deoxyguanosine:orthophosphate ribosyltransferase, EC 2.4.2.1, 2.4.2.4
   guanine + 2-deoxy-alpha-D-ribose 1-phosphate(2-) <-> 2'-deoxyguanosine + phosphate  (intracellular)
   Genes: CDCE8392_0226 or MetaCyc_GHJP_238_MONOMER
   KEGG R01969

39. dGTP:pyruvate 2-O-phosphotransferase, EC 2.7.1.40
   pyruvate + dGTP(3-) <-> H(+) + dGDP + phosphoenolpyruvate  (intracellular)
   Genes: CDCE8392_1461 or CDCE8392_1678
   KEGG R01858

40. AMP:diphosphate phospho-D-ribosyltransferase, EC 2.4.2.7, 2.4.2.8
   adenine + 5-phosphoribosyl diphosphate <-> diphosphate(3-) + AMP  (intracellular)
   Genes: CDCE8392_1268 or MetaCyc_GHJP_1299_MONOMER
   KEGG R00190

41. Xanthosine-5'-phosphate:ammonia ligase (AMP-forming), EC 6.3.4.1, 6.3.5.2
   2 H(+) + diphosphate(3-) + GMP(3-) + AMP <-> NH4(+) + 5'-xanthylate(2-) + ATP  (intracellular)
   Genes: CDCE8392_0539 or CDCE8392_1189 or MetaCyc_GHJP_556_MONOMER
   KEGG R01230

42. Guanine aminohydrolase, EC 3.5.4.3
   H(+) + H2O + guanine <-> NH4(+) + 9H-xanthine  (intracellular)
   KEGG R01676

43. IMP:NAD+ oxidoreductase, EC 1.1.1.205
   H(+) + NADH(2-) + 5'-xanthylate(2-) <-> IMP(2-) + H2O + NAD(+)  (intracellular)
   Genes: CDCE8392_0525 or CDCE8392_0526 or MetaCyc_GHJP_542_MONOMER or MetaCyc_GHJP_543_MONOMER
   KEGG R01130

44. IMP:L-aspartate ligase (GDP-forming), EC 6.3.4.4
   H(+) + IMP(2-) + L-aspartate(1-) + GTP <-> 2 H(+) + GDP(2-) + N(6)-(1,2-dicarboxylatoethyl)-AMP(4-) + phosphate  (intracellular)
   Genes: CDCE8392_1941 or MetaCyc_GHJP_1995_MONOMER
   KEGG R01135

45. N6-(1,2-dicarboxyethyl)AMP AMP-lyase (fumarate-forming), EC 4.3.2.2
   AMP + fumarate(2-) <-> N(6)-(1,2-dicarboxylatoethyl)-AMP(4-)  (intracellular)
   Genes: CDCE8392_1818 or MetaCyc_GHJP_1871_MONOMER
   KEGG R01083

46. ATP:GMP phosphotransferase, EC 2.7.4.8
   H(+) + GMP(3-) + ATP <-> GDP(2-) + ADP  (intracellular)
   Genes: CDCE8392_1231 or MetaCyc_GHJP_1262_MONOMER
   KEGG R00332

47. ATP:GDP phosphotransferase, EC 2.7.4.6, 2.7.4.8
   H(+) + GTP + ADP <-> ATP + GDP(2-)  (intracellular)
   Genes: CDCE8392_1678 or CDCE8392_1461 or MetaCyc_GHJP_1716_MONOMER
   KEGG R00330

48. guanosine-3',5'-bis(diphosphate) 3'-diphosphohydrolase, EC 3.1.7.2
   H(+) + guanosine 3',5'-bis(diphosphate) + H2O <-> diphosphate(3-) + GDP(2-)  (intracellular)
   Genes: MetaCyc_GHJP_1298_MONOMER
   KEGG R00336

49. IMP:diphosphate phospho-D-ribosyltransferase, EC 2.4.2.8
   hypoxanthine + 5-phosphoribosyl diphosphate <-> diphosphate(3-) + IMP(2-)  (intracellular)
   Genes: CDCE8392_1886 or MetaCyc_GHJP_1940_MONOMER
   KEGG R01132

50. Inosine 5'-triphosphate pyrophosphohydrolase, EC 3.6.1.-, 3.6.1.19, 3.6.1.8
   H2O + ITP(3-) <-> H(+) + diphosphate(3-) + IMP(2-)  (intracellular)
   Genes: CDCE8392_0822 or CDCE8392_1722
   KEGG R00720

51. IMP 1,2-hydrolase (decyclizing), EC 2.1.2.3, 3.5.4.10
   IMP(2-) + H2O <-> 5-formamido-1-(5-phospho-D-ribosyl)imidazole-4-carboxamide(2-)  (intracellular)
   Genes: CDCE8392_0751 or MetaCyc_GHJP_771_MONOMER
   KEGG R01127

52. 10-Formyltetrahydrofolate:5'-phosphoribosyl-5-amino-4-imidazolecarboxamide formyltransferase, EC 2.1.2.3
   10-formyltetrahydrofolate(2-) + 5-amino-1-(5-phospho-D-ribosyl)imidazole-4-carboxamide(2-) <-> 5-formamido-1-(5-phospho-D-ribosyl)imidazole-4-carboxamide(2-) + (6S)-5,6,7,8-tetrahydrofolate  (intracellular)
   Genes: CDCE8392_0751 or CDCE8392_0750 or CDCE8392_1153 or CDCE8392_1934 or MetaCyc_GHJP_771_MONOMER
   KEGG R04560

53. 5-formaminoimidazole-4-carboxamide-1-beta-D-ribofuranosyl 5'-monophosphate synthetase, EC 6.3.4.-
   ATP + 5-amino-1-(5-phospho-D-ribosyl)imidazole-4-carboxamide(2-) + formate <-> 5-formamido-1-(5-phospho-D-ribosyl)imidazole-4-carboxamide(2-) + ADP + phosphate  (intracellular)
   Genes: CDCE8392_0751
   KEGG R06975

54. 10-Formyltetrahydrofolate:5'-phosphoribosylglycinamide formyltransferase, EC 2.1.2.2
   H(+) + N(2)-formyl-N(1)-(5-phospho-D-ribosyl)glycinamide(2-) + (6S)-5,6,7,8-tetrahydrofolate <-> 10-formyltetrahydrofolate(2-) + N(1)-(5-phospho-D-ribosyl)glycinamide(1-)  (intracellular)
   Genes: CDCE8392_0750 or CDCE8392_1934 or CDCE8392_0751 or CDCE8392_1153 or MetaCyc_GHJP_770_MONOMER or MetaCyc_GHJP_1988_MONOMER
   KEGG R04325

55. 5-Phospho-D-ribosylamine:glycine ligase (ADP-forming), EC 6.3.4.13
   H(+) + N(1)-(5-phospho-D-ribosyl)glycinamide(1-) + ADP + phosphate <-> glycine + ATP + 5-phosphonato-D-ribosylaminium(1-)  (intracellular)
   Genes: CDCE8392_1822 or MetaCyc_GHJP_1875_MONOMER
   KEGG R04144

56. 5'-Inosinate phosphoribohydrolase, EC 3.2.2.12
   hypoxanthine + D-ribose 5-phosphate <-> IMP(2-) + H2O  (intracellular)
   Genes: CDCE8392_1886
   KEGG R01128

57. GMP:diphosphate 5-phospho-alpha-D-ribosyltransferase, EC 2.4.2.22, 2.4.2.7, 2.4.2.8
   guanine + 5-phosphoribosyl diphosphate <-> diphosphate(3-) + GMP(3-)  (intracellular)
   Genes: CDCE8392_1886 or CDCE8392_1268 or MetaCyc_GHJP_1940_MONOMER
   KEGG R01229

58. GTP diphosphohydrolase (diphosphate-forming), EC 3.5.4.25, 3.6.1.19, 3.6.1.55, 3.6.1.8, 3.6.1.9
   H2O + GTP <-> H(+) + diphosphate(3-) + GMP(3-)  (intracellular)
   Genes: CDCE8392_0822 or CDCE8392_1722
   KEGG R00426

59. Guanosine 5'-monophosphate phosphohydrolase, EC 3.1.3.1, 3.1.3.2, 3.1.3.25, 3.1.3.31, 3.1.3.5, 3.1.3.6, 3.6.1.11
   guanosine + phosphate <-> GMP(3-) + H2O  (intracellular)
   Genes: MetaCyc_GHJP_1626_MONOMER
   KEGG R01227

60. XTP pyrophosphohydrolase, EC 3.6.1.-, 3.6.1.19
   H(+) + diphosphate(3-) + 5'-xanthylate(2-) <-> XTP(3-) + H2O  (intracellular)
   Genes: CDCE8392_0822 or CDCE8392_1722
   KEGG R02720

61. 2'-Deoxyinosine-5'-triphosphate pyrophosphohydrolase, EC 3.6.1.-, 3.6.1.19
   dITP + H2O <-> H(+) + diphosphate(3-) + dIMP  (intracellular)
   Genes: CDCE8392_0822 or CDCE8392_1722
   KEGG R03531

62. 1-(5'-Phosphoribosyl)-5-amino-4-imidazolecarboxamide:pyrophosphate phosphoribosyltransferase, EC 2.4.2.7
   5-phosphoribosyl diphosphate + 5-amino-4-imidazolecarboxyamide <-> diphosphate(3-) + 5-amino-1-(5-phospho-D-ribosyl)imidazole-4-carboxamide(2-)  (intracellular)
   Genes: CDCE8392_1268
   KEGG R04378

63. 1-(5'-Phosphoribosyl)-5-amino-4-(N-succinocarboxamide)-imidazole AMP-lyase, EC 4.3.2.2
   (2S)-2-[5-amino-1-(5-O-phosphonato-beta-D-ribosyl)imidazole-4-carboxamido]succinate <-> 5-amino-1-(5-phospho-D-ribosyl)imidazole-4-carboxamide(2-) + fumarate(2-)  (intracellular)
   Genes: CDCE8392_1818 or MetaCyc_GHJP_1871_MONOMER
   KEGG R04559

64. ATP diphosphate-lyase (cyclizing; 3',5'-cyclic-AMP-forming), EC 4.6.1.1
   ATP <-> diphosphate(3-) + 3',5'-cyclic AMP(1-)  (intracellular)
   Genes: MetaCyc_GHJP_301_MONOMER
   KEGG R00089

65. guanosine:phosphate alpha-D-ribosyltransferase, EC 2.4.2.1, 2.4.2.15
   guanine + alpha-D-ribose 1-phosphate(2-) <-> guanosine + phosphate  (intracellular)
   Genes: CDCE8392_0226
   KEGG R02147

66. Adenosine:phosphate alpha-D-ribosyltransferase, EC 2.4.2.1, 2.4.2.28
   adenosine + phosphate <-> adenine + alpha-D-ribose 1-phosphate(2-)  (intracellular)
   Genes: CDCE8392_0226 or CDCE8392_1651 or MetaCyc_GHJP_238_MONOMER
   KEGG R01561

67. Deoxyadenosine:orthophosphate ribosyltransferase, EC 2.4.2.1, 2.4.2.4
   adenine + 2-deoxy-alpha-D-ribose 1-phosphate(2-) <-> 2'-deoxyadenosine + phosphate  (intracellular)
   Genes: CDCE8392_0226 or MetaCyc_GHJP_238_MONOMER
   KEGG R02557

68. D-Ribose 1,5-phosphomutase, EC 5.4.2.2, 5.4.2.7
   alpha-D-ribose 1-phosphate(2-) <-> D-ribose 5-phosphate  (intracellular)
   Genes: CDCE8392_1755
   KEGG R01057

69. ATP:D-ribose-5-phosphate diphosphotransferase, EC 2.7.6.1
   H(+) + AMP + 5-phosphoribosyl diphosphate <-> ATP + D-ribose 5-phosphate  (intracellular)
   Genes: CDCE8392_0810 or MetaCyc_GHJP_829_MONOMER
   KEGG R01049

70. ADP-ribose ribophosphohydrolase, EC 3.6.1.-, 3.6.1.13, 3.6.1.21, 3.6.1.53
   H2O + ADP-D-ribose <-> 2 H(+) + AMP + D-ribose 5-phosphate  (intracellular)
   Genes: CDCE8392_1086
   KEGG R01054

71. 1-(5-Phosphoribosyl)-5-amino-4-carboxyimidazole:L-aspartate ligase (ADP-forming), EC 6.3.2.6
   H(+) + (2S)-2-[5-amino-1-(5-O-phosphonato-beta-D-ribosyl)imidazole-4-carboxamido]succinate + ADP + phosphate <-> ATP + L-aspartate(1-) + 5-amino-1-(5-phosphonato-D-ribosyl)imidazole-4-carboxylate  (intracellular)
   Genes: CDCE8392_1817 or MetaCyc_GHJP_1870_MONOMER
   KEGG R04591

72. 5-carboxyamino-1-(5-phospho-D-ribosyl)imidazole carboxymutase, EC 5.4.99.18
   5-amino-1-(5-phosphonato-D-ribosyl)imidazole-4-carboxylate <-> 5-carboxylatoamino-1-(5-O-phosphonato-D-ribosyl)imidazole(3-)  (intracellular)
   Genes: CDCE8392_0612 or MetaCyc_GHJP_628_MONOMER
   KEGG R07405

73. ATP:ADP phosphatransferase, EC 2.4.2.12, 2.7.4.6, 3.6.4.10
   ATP + ADP <-> ATP + ADP  (intracellular)
   Genes: CDCE8392_1678 or CDCE8392_1461
   KEGG R00124

74. ATP:AMP phosphotransferase, EC 2.7.4.3
   AMP + ATP <-> 2 ADP  (intracellular)
   Genes: CDCE8392_0486 or MetaCyc_GHJP_503_MONOMER
   KEGG R00127

75. ATP:IDP phosphotransferase, EC 2.7.4.6
   H(+) + ATP + IDP <-> ITP(3-) + ADP  (intracellular)
   Genes: CDCE8392_1678
   KEGG R00722

76. guanosine 3'-diphosphate 5'-triphosphate 5'-phosphohydrolase, EC 3.6.1.11, 3.6.1.40
   2 H(+) + guanosine 3',5'-bis(diphosphate) + phosphate <-> H(+) + guanosine 3'-diphosphate 5'-triphosphate + H2O  (intracellular)
   Genes: CDCE8392_0343 or CDCE8392_0827
   KEGG R03409

77. ATP:GTP 3'-diphosphotransferase, EC 2.7.6.5
   H(+) + AMP + guanosine 3'-diphosphate 5'-triphosphate <-> ATP + GTP  (intracellular)
   Genes: CDCE8392_1267 or MetaCyc_GHJP_1298_MONOMER
   KEGG R00429

78. ATP:dIDP phosphotransferase, EC 2.7.4.6
   dIDP + ATP <-> dITP + ADP  (intracellular)
   Genes: CDCE8392_1678
   KEGG R03530

79. ATP:adenylylsulfate 3'-phosphotransferase, EC 2.7.1.25
   H(+) + 3'-phosphoadenosine-5'-phosphosulfate + ADP <-> adenosine 5'-phosphosulfate + ATP  (intracellular)
   Genes: CDCE8392_0738
   KEGG R00509

80. ATP phosphohydrolase, EC 3.6.3.6
   H2O + ATP <-> H(+) + ADP + phosphate  (intracellular)
   Genes: MetaCyc_GHJP_1179_MONOMER or MetaCyc_GHJP_950_MONOMER or MetaCyc_GHJP_1142_MONOMER or MetaCyc_GHJP_684_MONOMER or MetaCyc_GHJP_687_MONOMER
   KEGG R00086

Genes: CDCE8392_1461, CDCE8392_1678, MetaCyc_GHJP_1497_MONOMER, CDCE8392_0810, MetaCyc_GHJP_829_MONOMER, CDCE8392_1755, CDCE8392_1737, CDCE8392_1740, CDCE8392_1812, MetaCyc_GHJP_1781_MONOMER, MetaCyc_GHJP_1784_MONOMER, MetaCyc_GHJP_1865_MONOMER, CDCE8392_1807, MetaCyc_GHJP_1860_MONOMER, CDCE8392_1822, MetaCyc_GHJP_1875_MONOMER, CDCE8392_0750, CDCE8392_1934, CDCE8392_0751, CDCE8392_1153, MetaCyc_GHJP_770_MONOMER, MetaCyc_GHJP_1988_MONOMER, CDCE8392_1806, MetaCyc_GHJP_1859_MONOMER, MetaCyc_GHJP_771_MONOMER, CDCE8392_1818, MetaCyc_GHJP_1871_MONOMER, CDCE8392_1817, MetaCyc_GHJP_1870_MONOMER, CDCE8392_1386, CDCE8392_0397, CDCE8392_0398, CDCE8392_0494, CDCE8392_1230, CDCE8392_0415, CDCE8392_0002, CDCE8392_0215, CDCE8392_0220, CDCE8392_0289, CDCE8392_0982, CDCE8392_1012, CDCE8392_1048, CDCE8392_1480, CDCE8392_1488, CDCE8392_1665, MetaCyc_GHJP_1716_MONOMER, CDCE8392_0486, MetaCyc_GHJP_503_MONOMER, CDCE8392_1941, MetaCyc_GHJP_1995_MONOMER, CDCE8392_1268, MetaCyc_GHJP_1299_MONOMER, CDCE8392_0586, MetaCyc_GHJP_212_MONOMER, CDCE8392_0226, MetaCyc_GHJP_238_MONOMER, MetaCyc_GHJP_2096_MONOMER, CDCE8392_1651, CDCE8392_0525, CDCE8392_0526, MetaCyc_GHJP_542_MONOMER, MetaCyc_GHJP_543_MONOMER, CDCE8392_0539, CDCE8392_1189, MetaCyc_GHJP_556_MONOMER, MetaCyc_GHJP_1220_MONOMER, CDCE8392_1886, MetaCyc_GHJP_1940_MONOMER, MetaCyc_GHJP_1989_MONOMER, CDCE8392_1231, MetaCyc_GHJP_1262_MONOMER, CDCE8392_0343, CDCE8392_0827, CDCE8392_1267, MetaCyc_GHJP_1298_MONOMER, CDCE8392_2029, MetaCyc_GHJP_2086_MONOMER, CDCE8392_0822, CDCE8392_1722, CDCE8392_1599, MetaCyc_GHJP_1638_MONOMER, CDCE8392_1086, CDCE8392_0611, MetaCyc_GHJP_627_MONOMER, CDCE8392_0612, MetaCyc_GHJP_628_MONOMER, CDCE8392_0738, MetaCyc_GHJP_1179_MONOMER, MetaCyc_GHJP_950_MONOMER, MetaCyc_GHJP_1142_MONOMER, MetaCyc_GHJP_684_MONOMER, MetaCyc_GHJP_687_MONOMER, MetaCyc_GHJP_301_MONOMER, MetaCyc_GHJP_1626_MONOMER